AGORA 1.03 Paraprevotella clara YIT 11840: Cell wall biosynthesis
Organism: Paraprevotella clara YIT 11840
38 reactions and 17 genes.

reaction | equation | compartment | EC | gene rule | PMID
CDPEAS: R07384 | CMP + 2 H+ + Plasmenylethanolamine <=> 1-Alkenyl-2-acylglycerol + CDP-ethanolamine(1-) | cytosol | - | g.27713.CDS.966 | -
CDPGLYCGPT: CDP-glycerol polyglycerophosphate glycerophosphotransferase | N-Acetyl-beta-D-mannosaminyl-1,4-N-acetyl-D- glucosaminyldiphosphoundecaprenol + 45 CDPglycerol <=> 45 CMP + 45 H+ + Prenol-45n teichoic acid | cytosol | - | unknown gene and g.27713.CDS.141 | -
ETHAAL: Ethanolamine ammonia-lyase | Ethanolamine => acetaldehyde + Ammonium | cytosol | 4.3.1.7 | g.27713.CDS.2481 | -
G1PACT: glucosamine-1-phosphate N-acetyltransferase | Acetyl-CoA + D-Glucosamine 1-phosphate => N-Acetyl-D-glucosamine 1-phosphate + CoA + H+ | cytosol | 2.3.1.157, 2.3.1.4 | unknown gene | -
PGAMT: phosphoglucosamine mutase | D-Glucosamine 1-phosphate <=> D-Glucosamine 6-phosphate | cytosol | 5.4.2.10 | 762968.3.peg.3432 | -
TDPDRE: DTDP-4-Dehydrorhamnose 3, 5-Epimerase | dTDP-4-dehydro-6-deoxy-alpha-D-glucose(2-) => dTDP-4-dehydro-6-deoxy-L-mannose(2-) | cytosol | 5.1.3.13 | g.27713.CDS.3265 | -
TECA1S140: myristoyl-lipoteichoic acid synthesis (n=24), linked, unsubstituted | 24 CDPglycerol + Diglucosyl-1,2 dimyristoylglycerol <=> 24 CMP + 24 H+ + Myristoyllipoteichoic acid (n=24), linked, unsubstituted | cytosol | - | g.27713.CDS.141 | -
TECA5S140: myristoyl-lipoteichoic acid synthesis (n=24), linked, N-acetylglucosamine substituted | Myristoyllipoteichoic acid (n=24), linked, unsubstituted + 24 UDP-N-acetyl-alpha-D-glucosamine(2-) <=> 24 H+ + Myristoyllipoteichoic acid (n=24), linked, N-acetyl-D-glucosamine + 24 UDP | cytosol | - | g.27713.CDS.1797 | -
TECA1S160: palmitoyl-lipoteichoic acid synthesis (n=24), linked, unsubstituted | 24 CDPglycerol + Diglucosyl-1,2 dipalmitoylglycerol <=> 24 CMP + 24 H+ + Palmitoyllipoteichoic acid (n=24), linked, unsubstituted | cytosol | - | g.27713.CDS.141 | -
TECA5S160: palmitoyl-lipoteichoic acid synthesis (n=24), linked, N-acetylglucosamine substituted | Palmitoyllipoteichoic acid (n=24), linked, unsubstituted + 24 UDP-N-acetyl-alpha-D-glucosamine(2-) <=> 24 H+ + Palmitoyllipoteichoic acid (n=24), linked, N-acetyl-D-glucosamine + 24 UDP | cytosol | - | g.27713.CDS.1797 | -
TECA1S180: stearoyl-lipoteichoic acid synthesis (n=24), linked, unsubstituted | 24 CDPglycerol + Diglucosyl-1,2 distearoylglycerol <=> 24 CMP + 24 H+ + Stearoyllipoteichoic acid (n=24), linked, unsubstituted | cytosol | - | g.27713.CDS.141 | -
TECA5S180: stearoyl-lipoteichoic acid synthesis (n=24), linked, N-acetylglucosamine substituted | Stearoyllipoteichoic acid (n=24), linked, unsubstituted + 24 UDP-N-acetyl-alpha-D-glucosamine(2-) <=> 24 H+ + Stearoyllipoteichoic acid (n=24), linked, N-acetyl-D-glucosamine + 24 UDP | cytosol | - | g.27713.CDS.1797 | -
TECA1SAI15: anteisopentadecanoyl-lipoteichoic acid synthesis (n=24), linked, unsubstituted | 24 CDPglycerol + Diglucosyl-1,2 dianteisopentadecanoylglycerol <=> Anteisopentadecanoyllipoteichoic acid (n=24), linked, unsubstituted + 24 CMP + 24 H+ | cytosol | - | g.27713.CDS.141 | -
TECA5SAI15: anteisopentadecanoyl-lipoteichoic acid synthesis (n=24), linked, N-acetylglucosamine substituted | Anteisopentadecanoyllipoteichoic acid (n=24), linked, unsubstituted + 24 UDP-N-acetyl-alpha-D-glucosamine(2-) <=> Anteisopentadecanoyllipoteichoic acid (n=24), linked, N-acetyl-D-glucosamine + 24 H+ + 24 UDP | cytosol | - | g.27713.CDS.1797 | -
TECA1SAI17: anteisoheptadecanoyl-lipoteichoic acid synthesis (n=24), linked, unsubstituted | 24 CDPglycerol + Diglucosyl-1,2 dianteisoheptadecanoylglycerol <=> Anteisoheptadecanoyllipoteichoic acid (n=24), linked, unsubstituted + 24 CMP + 24 H+ | cytosol | - | g.27713.CDS.141 | -
TECA5SAI17: anteisoheptadecanoyl-lipoteichoic acid synthesis (n=24), linked, N-acetylglucosamine substituted | Anteisoheptadecanoyllipoteichoic acid (n=24), linked, unsubstituted + 24 UDP-N-acetyl-alpha-D-glucosamine(2-) <=> Anteisoheptadecanoyllipoteichoic acid (n=24), linked, N-acetyl-D-glucosamine + 24 H+ + 24 UDP | cytosol | - | g.27713.CDS.1797 | -
TECA1SI14: isotetradecanoyl-lipoteichoic acid synthesis (n=24), linked, unsubstituted | 24 CDPglycerol + Diglucosyl-1,2 diisotetradecanoylglycerol <=> 24 CMP + 24 H+ + Isotetradecanoyllipoteichoic acid (n=24), linked, unsubstituted | cytosol | - | g.27713.CDS.141 | -
TECA5SI14: isotetradecanoyl-lipoteichoic acid synthesis (n=24), linked, N-acetylglucosamine substituted | Isotetradecanoyllipoteichoic acid (n=24), linked, unsubstituted + 24 UDP-N-acetyl-alpha-D-glucosamine(2-) <=> 24 H+ + Isotetradecanoyllipoteichoic acid (n=24), linked, N-acetyl-D-glucosamine + 24 UDP | cytosol | - | g.27713.CDS.1797 | -
TECA1SI15: isopentadecanoyl-lipoteichoic acid synthesis (n=24), linked, unsubstituted | 24 CDPglycerol + Diglucosyl-1,2 diisopentadecanoylglycerol <=> 24 CMP + 24 H+ + Isopentadecanoyllipoteichoic acid (n=24), linked, unsubstituted | cytosol | - | g.27713.CDS.141 | -
TECA5SI15: isopentadecanoyl-lipoteichoic acid synthesis (n=24), linked, N-acetylglucosamine substituted | Isopentadecanoyllipoteichoic acid (n=24), linked, unsubstituted + 24 UDP-N-acetyl-alpha-D-glucosamine(2-) <=> 24 H+ + Isopentadecanoyllipoteichoic acid (n=24), linked, N-acetyl-D-glucosamine + 24 UDP | cytosol | - | g.27713.CDS.1797 | -
TECA1SI16: isohexadecanoyl-lipoteichoic acid synthesis (n=24), linked, unsubstituted | 24 CDPglycerol + Diglucosyl-1,2 diisohexadecanoylglycerol <=> 24 CMP + 24 H+ + Isohexadecanoyllipoteichoic acid (n=24), linked, unsubstituted | cytosol | - | g.27713.CDS.141 | -
TECA5SI16: isohexadecanoyl-lipoteichoic acid synthesis (n=24), linked, N-acetylglucosamine substituted | Isohexadecanoyllipoteichoic acid (n=24), linked, unsubstituted + 24 UDP-N-acetyl-alpha-D-glucosamine(2-) <=> 24 H+ + Isohexadecanoyllipoteichoic acid (n=24), linked, N-acetyl-D-glucosamine + 24 UDP | cytosol | - | g.27713.CDS.1797 | -
TECA1SI17: isoheptadecanoyl-lipoteichoic acid synthesis (n=24), linked, unsubstituted | 24 CDPglycerol + Diglucosyl-1,2 diisoheptadecanoylglycerol <=> 24 CMP + 24 H+ + Isoheptadecanoyllipoteichoic acid (n=24), linked, unsubstituted | cytosol | - | g.27713.CDS.141 | -
TECA5SI17: isoheptadecanoyl-lipoteichoic acid synthesis (n=24), linked, N-acetylglucosamine substituted | Isoheptadecanoyllipoteichoic acid (n=24), linked, unsubstituted + 24 UDP-N-acetyl-alpha-D-glucosamine(2-) <=> 24 H+ + Isoheptadecanoyllipoteichoic acid (n=24), linked, N-acetyl-D-glucosamine + 24 UDP | cytosol | - | g.27713.CDS.1797 | -
TEICH45: teichuronic acid n=45 unlinked GalNAc-GlcA repeated | 45 UDP-N-acetyl-D-galactosamine(2-) + 45 UDP-D-glucuronate <=> 45 H+ + teichuronic acid (GlcA + GalNac, 45 repeating unit) + 45 UDP + 45 UMP | cytosol | - | unknown genes and g.27713.CDS.1573 and unknown genes | -
UAPGR: UDP-N-acetylenolpyruvoylglucosamine reductase | H+ + NADPH + UDP-N-acetyl-3-O-(1-carboxyvinyl)-D-glucosamine => NADP+ + UDP-N-acetylmuramate | cytosol | 1.3.1.98 | g.27713.CDS.2786 | -
UAMAS: UDP-N-acetylmuramoyl-L-alanine synthetase | L-alanine + ATP + UDP-N-acetylmuramate => ADP + H+ + phosphate + UDP-N-acetylmuramoyl-L-alanine | cytosol | 6.3.2.8 | g.27713.CDS.164 | -
UAMAGS: UDP-N-acetylmuramoyl-L-alanyl-D-glutamate synthetase | ATP + D-Glutamate + UDP-N-acetylmuramoyl-L-alanine => ADP + H+ + phosphate + UDP-N-acetylmuramoyl-L-alanyl-D-glutamate | cytosol | 6.3.2.9 | g.27713.CDS.618 | -
UAAGDS: UDP-N-acetylmuramoyl-L-alanyl-D-glutamyl-meso-2,6-diaminopimelate synthetase | meso-2,6-Diaminoheptanedioate + ATP + UDP-N-acetylmuramoyl-L-alanyl-D-glutamate => ADP + H+ + phosphate + UDP-N-acetylmuramoyl-L-alanyl-D-gamma-glutamyl-meso-2,6-diaminopimelate | cytosol | 6.3.2.13 | g.27713.CDS.758 | -
UGMDDS: UDP-N-acetylmuramoyl-L-alanyl-D-glutamyl-meso-2,6-diaminopimeloyl-D-alanyl-D-alanine synthetase | D-Alanyl-D-alanine + ATP + UDP-N-acetylmuramoyl-L-alanyl-D-gamma-glutamyl-meso-2,6-diaminopimelate => ADP + H+ + phosphate + UDP-N-acetylmuramoyl-L-alanyl-D-glutamyl-meso-2,6-diaminopimeloyl-D-alanyl-D-alanine | cytosol | 6.3.2.10 | g.27713.CDS.745 or g.27713.CDS.2742 | -
PAPPT3: phospho-N-acetylmuramoyl-pentapeptide-transferase (meso-2,6-diaminopimelate) | Undecaprenyl phosphate + UDP-N-acetylmuramoyl-L-alanyl-D-glutamyl-meso-2,6-diaminopimeloyl-D-alanyl-D-alanine => Undecaprenyl-diphospho-N-acetylmuramoyl-L-alanyl-D-glutamyl-meso-2,6-diaminopimeloyl-D-alanyl-D-alanine + UMP | cytosol | 2.7.8.13 | g.27713.CDS.966 | -
UAGPT3: UDP-N-acetylglucosamine-N-acetylmuramyl-(pentapeptide)pyrophosphoryl-undecaprenol N-acetylglucosamine transferase | UDP-N-acetyl-alpha-D-glucosamine(2-) + Undecaprenyl-diphospho-N-acetylmuramoyl-L-alanyl-D-glutamyl-meso-2,6-diaminopimeloyl-D-alanyl-D-alanine => H+ + Undecaprenyl-diphospho-N-acetylmuramoyl-(N-acetylglucosamine)-L-ala-D-glu-meso-2,6-diaminopimeloyl-D-ala-D-ala + UDP | cytosol | 2.4.1.227 | g.27713.CDS.88 | -
PEPGLY: Peptidoglycan subunit synthesis | Peptidoglycan polymer (n-1 subunits) + H+ + Undecaprenyl-diphospho-N-acetylmuramoyl-(N-acetylglucosamine)-L-ala-D-glu-meso-2,6-diaminopimeloyl-D-ala-D-ala => Peptidoglycan polymer (n subunits) + CO2 + Undecaprenyl diphosphate | cytosol | - | g.27713.CDS.2356 | -
UDCPDP: undecaprenyl-diphosphatase | H2O + Undecaprenyl diphosphate => H+ + phosphate + Undecaprenyl phosphate | cytosol | - | g.27713.CDS.1770 | -
ACGAMT: UDP-N-acetylglucosamine:undecaprenylphosphate N-acetylglucosamine -1-phosphate transferase | UDP-N-acetyl-alpha-D-glucosamine(2-) + Undecaprenyl phosphate => UMP + Undecaprenyl diphospho N-acetyl-glucosamine | cytosol | - | g.27713.CDS.1797 | -
PAPPT2: phospho-N-acetylmuramoyl-pentapeptide-transferase (gamma-glutamate) | UDP-N-acetylmuramoyl-L-alanyl-gamma-D-glutamyl-L-lysyl-D-alanyl-D-alanine + Undecaprenyl phosphate => Undecaprenyl-diphospho-N-acetylmuramoyl-L-alanyl-gamma-D-glutamyl-L-lysyl-D-alanyl-D-alanine + UMP | cytosol | 2.7.8.13 | g.27713.CDS.966 | -
UAGPT2: UDP-N-acetylglucosamine-N-acetylmuramyl-(pentapeptide)pyrophosphoryl-undecaprenol N-acetylglucosamine transferase | Undecaprenyl-diphospho-N-acetylmuramoyl-L-alanyl-gamma-D-glutamyl-L-lysyl-D-alanyl-D-alanine + UDP-N-acetyl-alpha-D-glucosamine(2-) => H+ + Undecaprenyl-diphospho-N-acetylmuramoyl-(N-acetylglucosamine)-L-alanyl-gamma-D-glutamyl-L-lysyl-D-alanyl-D-alanine + UDP | cytosol | 2.4.1.227 | g.27713.CDS.88 | -
UDCPDPS: Undecaprenyl diphosphate synthase | Farnesyl diphosphate + 8 Isopentenyl diphosphate => 8 Diphosphate + Undecaprenyl diphosphate | cytosol | 2.5.1, 2.5.1.31, 2.5.1. | g.27713.CDS.223 | -